Gut microbiome atlas model msp_1863, a genome-scale metabolic model of [Escherichia coli] CIM:MAG 560 (metagenomic species pangenome msp_1863): subsystems with one or two reactions
The model file names no subsystems; reactions are grouped by the subsystem or pathway that their identifiers have in BiGG, VMH, KEGG or MetaCyc, so a group may be only a fragment of its pathway.

(aminomethyl)phosphonate degradation
- H2O + PPi -> 2 Phosphate + 2 H+ in the cytosol. Pyrophosphate phosphohydrolase (EC 3.6.1.1), no gene assigned.

Nitrogen metabolism
- NADH + 2 H+ + Hydroxylamine -> H2O + NAD + NH3 in the cytosol. Ammonia:(acceptor) oxidoreductase (EC 1.7.1.10, 1.7.99.1), no gene assigned.
- ADP + Carbamoylphosphate -> ATP + H+ + Carbamate in the cytosol. ATP:carbamate phosphotransferase (EC 2.7.2.2), no gene assigned.

Taurine and hypotaurine metabolism
- Phosphate + Acetyl-CoA + H+ <-> CoA + Acetylphosphate in the cytosol. Acetyl-CoA:orthophosphate acetyltransferase (EC 2.3.1.8), no gene assigned.
- ADP + Acetylphosphate -> ATP + Acetate + H+ in the cytosol. ATP:acetate phosphotransferase (EC 2.7.2.1, 2.7.2.15), no gene assigned.

superoxide radicals degradation
- 2 O2- -> O2 + H2O2 in the cytosol. Superoxide:superoxide oxidoreductase (EC 1.15.1.1), no gene assigned.

Streptomycin biosynthesis
- ATP + D-Glucose -> ADP + D-glucose-6-phosphate in the cytosol. ATP:D-glucose 6-phosphotransferase (EC 2.7.1.1, 2.7.1.2), no gene assigned.
- H2O + Inositol 3-phosphate -> Phosphate + H+ + L-Inositol in the cytosol. 1D-myo-Inositol 3-phosphate phosphahydrolase (EC 3.1.3.25), no gene assigned.

D-Alanine metabolism
- L-Alanine <-> D-Alanine in the cytosol. L-Alanine racemase (EC 5.1.1.1), no gene assigned.
- ATP + 2 D-Alanine -> ADP + Phosphate + H+ + Ala-Ala in the cytosol. D-AlanineD-Alanine ligase (ADP-forming) (EC 6.3.2.4), no gene assigned.

Synthesis and degradation of ketone bodies
- HMG-CoA <-> Acetyl-CoA + Acetoacetate in the cytosol. (S)-3-Hydroxy-3-methylglutaryl-CoA acetoacetate-lyase (EC 4.1.3.4), no gene assigned.
- Succinyl-CoA + Acetoacetate <-> Succinate + Acetoacetyl-CoA in the cytosol. Succinyl-CoA:3-oxo-acid CoA-transferase (EC 2.8.3.5), no gene assigned.

Glutathione metabolism
- H2O + GSH <-> L-Glutamate + Cys-Gly in the cytosol. glutathione hydralase (periplasmic) (EC 2.3.2.2, 3.4.11.4), no gene assigned.
- H2O + Cys-Gly <-> Glycine + L-Cysteine in the cytosol. membrane alanyl aminopeptidase (EC 3.4.11.2, 3.4.11.1, 3.4.11.23, 3.4.13.3), no gene assigned.

Sulfur metabolism
- H2O + 3-phosphoadenylylsulfate -> Phosphate + H+ + APS in the cytosol. 3'-Phospho-5'-adenylyl sulfate 3'(2')-phosphohydrolase (EC 3.1.3.7), no gene assigned.
- H2O + O2 + S -> H+ + Sulfite in the cytosol. Sulfur:oxygen oxidoreductase (EC 1.13.11.18), no gene assigned.

S-methyl-5-thio-alpha-D-ribose 1-phosphate degradation II
- MTTL + O-Acetyl-L-homoserine -> Acetate + L-Methionine + H+ in the cytosol. O-Acetyl-L-homoserine acetate-lyase (adding methanethiol) (EC 2.5.1.49, 4.2.99.10), no gene assigned.

Ubiquinone and other terpenoid-quinone biosynthesis
- 2-Oxoglutarate + L-Tyrosine <-> L-Glutamate + p-hydroxyphenylpyruvate in the cytosol. L-Tyrosine:2-oxoglutarate aminotransferase (EC 2.6.1.1, 2.6.1.1, 2.6.1.9, 2.6.1.5, 2.6.1.57, 2.6.1.9), no gene assigned.

Methane metabolism
- ATP + D-fructose-6-phosphate -> ADP + D-fructose-1,6-bisphosphate in the cytosol. ATP:D-fructose-6-phosphate 1-phosphotransferase (EC 2.7.1.11), no gene assigned.
- D-fructose-1,6-bisphosphate <-> Glycerone-phosphate + Glyceraldehyde3-phosphate in the cytosol. D-Fructose-1,6-bisphosphate D-glyceraldehyde-3-phosphate-lyase (EC 4.1.2.13), no gene assigned.

beta-Alanine metabolism
- H2O + NAD + 3-Aminopropanal -> NADH + 2 H+ + beta-Alanine in the cytosol. beta-Aminopropion aldehyde:NAD+ oxidoreductase (EC 1.2.1.3), no gene assigned.

Folate biosynthesis
- ATP + L-Glutamate + Tetrahydrofolate -> ADP + Phosphate + H+ + THF-L-glutamate in the cytosol. Tetrahydrofolate:L-glutamate gamma-ligase (ADP-forming) (EC 6.3.2.17), no gene assigned.
- ATP + L-Glutamate + Dihydropteroate -> ADP + Phosphate + H+ + Dihydrofolate in the cytosol. 7,8-dihydropteroate:L-glutamate ligase (ADP-forming) (EC 6.3.2.12, 6.3.2.17), no gene assigned.

Carbon fixation in photosynthetic organisms
- D-fructose-6-phosphate + Glyceraldehyde3-phosphate <-> D-Xylulose5-phosphate + D-Erythrose4-phosphate in the cytosol. D-Fructose 6-phosphate:D-glyceraldehyde-3-phosphate glycolaldehyde (EC 2.2.1.1), no gene assigned.
- Sedoheptulose 1,7-bisphosphate <-> Glycerone-phosphate + D-Erythrose4-phosphate in the cytosol. Sedoheptulose 1,7-bisphosphate D-glyceraldehyde-3-phosphate-lyase (EC 4.1.2.13), no gene assigned.

Biotin metabolism
- PPi + Biotinyl-5-AMP -> ATP + H+ + BIOT in the cytosol. Biotin:CoA ligase (AMP-forming) (EC 6.2.1.11, 6.3.4.9, 6.3.4.10, 6.3.4.11, 6.3.4.15), no gene assigned.
- Biotinyl-5-AMP + Apo-[carboxylase] -> AMP + Holo-[carboxylase] in the cytosol. Biotinyl-5'-AMP:apo-[carboxylase] ligase (AMP-forming) (EC 6.3.4.9, 6.3.4.10, 6.3.4.11, 6.3.4.15), no gene assigned.

succinoglycan biosynthesis
- UDP-galactose + Undecaprenylphosphate <-> UMP + alpha-D-Galactosyl-diphosphoundecaprenol in the cytosol. UDP galactose:undecaprenyl-phosphate galactose phosphotransferase (EC 2.7.8.6), no gene assigned.

L-idonate degradation
- NADH + H+ + 5-Dehydrogluconate -> NAD + GLCN in the cytosol. D-Gluconate:NAD+ 5-oxidoreductase (EC 1.1.1.69), no gene assigned.
- NADPH + H+ + 5-Dehydrogluconate -> NADP + GLCN in the cytosol. D-Gluconate:NADP+ 5-oxidoreductase (EC 1.1.1.69), no gene assigned.

sedoheptulose bisphosphate bypass
- ATP + Sedoheptulose7-phosphate -> ADP + Sedoheptulose 1,7-bisphosphate in the cytosol. ATP:Sedoheptulose 7-phosphate 1-phosphotransferase (EC 2.7.1.11), no gene assigned.

L-lysine biosynthesis I
- Pyruvate + L-Aspartate4-semialdehyde -> 2 H2O + H+ + Dihydrodipicolinate in the cytosol. L-Aspartate-4-semialdehyde hydro-lyase (adding pyruvate and (EC 4.2.1.52), no gene assigned.

Cyanoamino acid metabolism
- H2O + (R)-Amygdalin -> D-Glucose + (R)-Prunasin in the cytosol. amygdalin beta-glucosidase (EC 3.2.1.117), no gene assigned.
- H2O + (R)-Prunasin -> D-Glucose + Mandelonitrile in the cytosol. (R)-Prunasin beta-D-glucohydrolase (EC 3.2.1.118), no gene assigned.

glycocholate metabolism (bacteria)
- NADH + H+ + 3alpha,12alpha-Dihydroxy-7-oxo-5beta-cholanate -> NAD + Cholate in the cytosol. 3alpha,7alpha,12alpha-Trihydroxy-5beta-cholanate:NAD+ (EC 1.1.1.159), no gene assigned.

Ascorbate and aldarate metabolism
- 2 H2O + NAD + Glucurone -> NADH + 3 H+ + D-Glucarate in the cytosol. D-Glucuronolactone:NAD+ oxidoreductase (EC 1.2.1.3), no gene assigned.
- H2O + L-Galactose 1-phosphate -> Phosphate + H+ + L-Galactose in the cytosol. rxn07489 (EC 3.1.3.-), no gene assigned.

superpathway of seleno-compound metabolism
- O-Acetyl-L-serine + Selenide <-> Acetate + H+ + Selenocysteine in the cytosol. O3-Acetyl-L-serine acetate-lyase (adding hydrogen sulfide) (EC 2.5.1.47), no gene assigned.

Primary bile acid biosynthesis
- CoA + 3alpha,7alpha,12alpha-Trihydroxy-5beta-24-oxocholestanoyl-CoA -> Propionyl-CoA + Choloyl-CoA in the cytosol. Propanoyl-CoA:acetyl-CoA C-acyltransferase (EC 2.3.1.16), no gene assigned.
- Propionyl-CoA + Chenodeoxycholoyl-CoA <-> CoA + 3alpha,7alpha-Dihydroxy-5beta-24-oxocholestanoyl-CoA in the cytosol. Propanoyl-CoA:acetyl-CoA C-acyltransferase (EC 2.3.1.176), no gene assigned.

lactose degradation II
- H2O + 3-Ketolactose -> beta-D-Glucose + 3-Keto-beta-D-galactose in the cytosol. 3-Ketolactose galactohydrolase (EC 3.2.1.23), no gene assigned.

Selenocompound metabolism
- H2O + Selenocystathionine -> NH3 + Pyruvate + Selenohomocysteine in the cytosol. Selenocystathionine L-homocysteine-lyase (deaminating) (EC 4.4.1.8), no gene assigned.
- 3 NADPH + 3 H+ + Selenite -> 3 H2O + 3 NADP + Selenide in the cytosol. Hydrogen selenide:NADP+ oxidoreductase (EC 1.8.1.-), no gene assigned.

Phenylpropanoid biosynthesis
- H2O + beta-D-Glucosyl-2-coumarinate -> D-Glucose + 2-Coumarinate in the cytosol. beta-D-Glucosyl-2-coumarinate glucohydrolase (EC 3.2.1.21), no gene assigned.

Butirosin and neomycin biosynthesis
- NADH + FMN + H+ -> NAD + FMNH2 in the cytosol. FMNH2:NAD+ oxidoreductase (EC 1.5.1.29), no gene assigned.

Limonene and pinene degradation
- H2O + NAD + Perillaldehyde -> NADH + 2 H+ + Perillic acid in the cytosol. Aldehyde:NAD+ oxidoreductase (EC 1.2.1.3), no gene assigned.

Biosynthesis of ansamycins
- ribose-5-phosphate + Aminofructose 6-phosphate -> Sedoheptulose7-phosphate + Iminoerythrose 4-phosphate in the cytosol. sedoheptulose-7-phosphate:D-glyceraldehyde-3-phosphate (EC 2.2.1.1), no gene assigned.

Naphthalene degradation
- NADH + H+ + 1-Naphthaldehyde -> NAD + 1-Naphthalenemethanol in the cytosol. alcohol:NAD+ oxidoreductase (EC 1.1.1.1), no gene assigned.
- NADH + H+ + 2-Naphthaldehyde -> NAD + (2-Naphthyl)methanol in the cytosol. alcohol:NAD+ oxidoreductase (EC 1.1.1.1), no gene assigned.

glycine betaine biosynthesis IV (from glycine)
- S-Adenosyl-L-methionine + Sarcosine -> S-Adenosyl-homocysteine + H+ + Dimethylglycine in the cytosol. S-adenosyl-L-methionine:sarcosine N-methyltransferase (EC 2.1.1.156, 2.1.1.157), no gene assigned.
- S-Adenosyl-homocysteine + H+ + BET -> S-Adenosyl-L-methionine + Dimethylglycine in the cytosol. S-adenosyl-L-methionine:N,N-dimethylglycine N-methyltransferase (EC 2.1.1.157), no gene assigned.

long-chain fatty acid activation
- ATP + CoA + H+ + Myristic acid -> PPi + AMP + Myristoyl-CoA in the cytosol. fatty-acid--CoA ligase (tetradecanoate) (EC 6.2.1.3), no gene assigned.

Fatty Acid Degradation
- NADH + H+ + RCHO -> NAD + 1-Alcohol in the cytosol. primary_alcohol:NAD+ oxidoreductase (EC 1.1.1.1, 1.1.1.71), no gene assigned.
- NAD + Reduced rubredoxin <-> NADH + H+ + Oxidized rubredoxin in the cytosol. Rubredoxin:NAD+ oxidoreductase (EC 1.18.1.1, 1.18.1.4), no gene assigned.

S-adenosyl-L-methionine cycle I
- S-Ribosylhomocysteine -> Homocysteine + 4-5-dihydroxy-2-3-pentanedione in the cytosol. S-(5-deoxy-D-ribos-5-yl)-L-homocysteine homocysteine-lyase (EC 4.4.1.21), no gene assigned.

Glycosphingolipid biosynthesis - ganglio series
- H2O + GM2 -> N-Acetyl-D-chondrosamine + GM3 in the cytosol. N-Acetyl-D-galactosaminyl-(N-acetylneuraminyl)-D-galactosyl-D- (EC 3.2.1.52), no gene assigned.

UREA CYCLE
- 2 ATP + NH3 + H2CO3 -> 2 ADP + Phosphate + H+ + Carbamoylphosphate in the cytosol. rxn07456 (EC 6.3.5.5), no gene assigned.

Biosynthesis of unsaturated fatty acids
- NADPH + H+ + 3-Oxostearoyl-CoA -> NADP + 3-Hydroxystearoyl-CoA in the cytosol. rxn07573 (EC 1.1.1.-), no gene assigned.

superpathway of branched chain amino acid biosynthesis
- NADPH + H+ + 2-Aceto-2-hydroxybutanoate -> NADP + 2,3-Dihydroxy-3-methylvalerate in the cytosol. ketol-acid reductoisomerase (2-Acetolactate) (EC 1.1.1.86), no gene assigned.

superpathway of phospholipid biosynthesis I (bacteria)
- Glycerol-3-phosphate + strcoa -> CoA + 1-octadecanoyl-sn-glycerol 3-phosphate in the cytosol. stearoyl-glycerol-3-phosphate O-acyltransferase (EC 2.3.1.15), no gene assigned.

Flavone and flavonol biosynthesis
- H2O + Luteolin 7-O-[beta-D-glucuronosyl-(1->2)-beta-D-glucuronide]-4'-O-beta-D- glucuronide -> Glucuronate + Luteolin 7-O-beta-D-diglucuronide in the cytosol. beta-D-glucuronoside glucuronosohydrolase (EC 3.2.1.31), no gene assigned.

sulfide oxidation III (persulfide dioxygenase)
- H2O + O2 + S-Sulfanylglutathione -> GSH + Sulfite in the cytosol. S-sulfanylglutathione:oxygen oxidoreductase (EC 1.13.11.18), no gene assigned.

ketogluconate metabolism
- NADP + L-Sorbosonate <-> NADPH + H+ + 2,5-diketo-D-gluconate in the cytosol. 2-dehydro-L-idonate:NADP+ 5-oxidoreductase (EC 1.1.1.274), no gene assigned.

ATP biosynthesis
- ADP [cytosol] + Phosphate [cytosol] + 4 H+ [extracellularC] -> H2O [cytosol] + ATP [cytosol] + 3 H+ [cytosol]. ATP synthase (four protons for one ATP) (periplasm) (EC 3.6.3.14, 7.1.2.2), no gene assigned.

L-leucine degradation I
- ADP + Phosphate + Isovaleryl-CoA -> ATP + CoA + Isovaleric acid in the cytosol. 4-Methyl-2-oxopentanoate:NAD+ oxidoreductase (EC 1.2.1.25), no gene assigned.